EMBL GEMs Kallipyga massiliensis ph2: Inorganic Ion Transport and Metabolism
Organism: Kallipyga massiliensis ph2
12 reactions and 5 genes.
The model file names no subsystems; reactions are grouped by the subsystem or pathway that their identifiers have in BiGG, VMH, KEGG or MetaCyc, so a group may be only a fragment of its pathway.

- Cadmium [periplasm] -> Cadmium [cytosol]. Cadmium (+2) transport in via permease (no H+), no gene assigned.
- Hydrogen sulfide + 2 O2 -> 2 H+ + Sulfate in the cytosol. Hydrogen sulfide oxidation, no gene assigned.
- H+ [periplasm] + Potassium [periplasm] -> H+ [cytosol] + Potassium [cytosol]. Potassium transport in via proton symport (periplasm), encoded by WP_019134779.1.
- 2 H+ [cytosol] + Magnesium [periplasm] <-> Magnesium [cytosol] + 2 H+ [periplasm]. Magnesium (Mg+2) transport in/out via proton antiport (periplasm), no gene assigned.
- ATP [cytosol] + H2O [cytosol] + Magnesium [periplasm] -> ADP [cytosol] + H+ [cytosol] + Magnesium [cytosol] + Phosphate [cytosol]. Magnesium (Mg+2) ABC transporter (ubtake, periplasm) (EC 3.6.3.2), encoded by WP_019133256.1.
- Sodium [cytosol] + H+ [periplasm] -> H+ [cytosol] + Sodium [periplasm]. Sodium transport out via proton antiport (cytoplasm to periplasm), encoded by WP_019133828.1.
- Ammonium [periplasm] <-> Ammonium [cytosol]. Ammonia reversible transport (periplasm), spontaneous (no gene).
- H+ [periplasm] + Phosphate [periplasm] <-> H+ [cytosol] + Phosphate [cytosol]. Phosphate reversible transport via symport (periplasm), no gene assigned.
- ATP [cytosol] + Cu2+ [cytosol] + H2O [cytosol] -> ADP [cytosol] + H+ [cytosol] + Phosphate [cytosol] + Cu2+ [periplasm]. Copper (Cu+2) ABC transporter (periplasm) (EC 3.6.3.4), encoded by WP_019134549.1.
- Cu2+ [periplasm] -> Cu2+ [cytosol]. Copper transport in via permease (no H+), no gene assigned.
- ATP [cytosol] + H2O [cytosol] + Zinc [cytosol] -> ADP [cytosol] + H+ [cytosol] + Phosphate [cytosol] + Zinc [periplasm]. Zinc (Zn+2) ABC transporter, efflux (periplasm) (EC 3.6.3.5), encoded by WP_019134631.1.
- Zinc [periplasm] -> Zinc [cytosol]. Zinc transport in via permease (no H+), no gene assigned.

Genes: WP_019134549.1, WP_019134779.1, WP_019133256.1, WP_019133828.1, WP_019134631.1